Glycolysis/gluconeogenesis in Staphylococcus aureus M0367
Subsystem of AGORA2 Staphylococcus aureus M0367, a genome-scale metabolic model of Staphylococcus aureus M0367, version 2.01. It holds 33 reactions and 33 genes.

- H2O + Salicin 6-phosphate => 2-(Hydroxymethyl)phenol + D-Glucose 6-phosphate in the cytosol. 6-phospho-beta-glucosidase (EC 3.2.1.86), encoded by UI1_RS09520. MetaNetX MNXR68225.
- D-Glucose 6-phosphate <=> beta-D-glucose 6-phosphate in the cytosol. alpha-D-Glucose 6-phosphate ketol-isomerase (EC 5.3.1.9), encoded by UI1_RS12810. MetaNetX MNXR69084.
- beta-D-glucose 6-phosphate <=> D-Fructose 6-phosphate in the cytosol. beta-D-Glucose 6-phosphate ketol-isomerase (EC 5.3.1.9), encoded by UI1_RS12810. MetaNetX MNXR82946.
- ATP + D-Fructose 6-phosphate => ADP + D-Fructose 1,6-bisphosphate + H+ in the cytosol. Phosphofructokinase (EC 2.7.1.11), encoded by 1158526.3.2547_22.peg. MetaNetX MNXR102507.
- D-Fructose 1,6-bisphosphate <=> Dihydroxyacetone phosphate + Glyceraldehyde 3-phosphate in the cytosol. Fructose-Bisphosphate Aldolase (EC 4.1.2.13), encoded by 1158526.3.264_5.peg or 1158526.3.738_4.peg. Rhea 14732; KEGG R01068; MetaNetX MNXR99459.
- Dihydroxyacetone phosphate <=> Glyceraldehyde 3-phosphate in the cytosol. Triose-Phosphate Isomerase (EC 5.3.1.1), encoded by 1158526.3.1578_45.peg. KEGG R01015; MetaNetX MNXR104918.
- Glyceraldehyde 3-phosphate + NAD+ + phosphate <=> 3-Phospho-D-glyceroyl phosphate + H+ + NADH in the cytosol. Glyceraldehyde-3-Phosphate Dehydrogenase (EC 1.2.1.12, 1.2.1.59), no gene assigned. Rhea 10303; KEGG R01061; MetaNetX MNXR100040.
- 3-Phospho-D-glyceroyl phosphate + H2O => 3-Phospho-D-glycerate + H+ + phosphate in the cytosol. Acylphosphatase (EC 3.6.1.7), encoded by UI1_RS14990. KEGG R01515; MetaNetX MNXR95410.
- 3-Phospho-D-glycerate + ATP <=> 3-Phospho-D-glyceroyl phosphate + ADP in the cytosol. Phosphoglycerate Kinase (EC 2.7.2.3), encoded by 1158526.3.1577_30.peg. Rhea 14804; KEGG R01512; MetaNetX MNXR102538.
- Glyceraldehyde 3-phosphate + NADP+ + phosphate <=> 3-Phospho-D-glyceroyl phosphate + H+ + NADPH in the cytosol. D-Glyceraldehyde-3-phosphate:NADP+ oxidoreductase(phosphorylating) (EC 1.2.1.13, 1.2.1.59), encoded by 1158526.3.2536_15.peg or 1158526.3.78_12.peg. MetaNetX MNXR50925.
- D-Glycerate 2-phosphate <=> 3-Phospho-D-glycerate in the cytosol. Phosphoglycerate Mutase (EC 5.4.2.1, 5.4.2.11, 5.4.2.12), encoded by 1158526.3.1579_34.peg or 1158526.3.551_33.peg. Rhea 15904; KEGG R01518; MetaNetX MNXR102547.
- D-Fructose 1,6-bisphosphate + H2O => D-Fructose 6-phosphate + phosphate in the cytosol. Fructose-Bisphosphatase (EC 3.1.3.11), encoded by 1158526.3.646_9.peg. MetaNetX MNXR99465.
- D-Glucose 6-phosphate <=> D-Fructose 6-phosphate in the cytosol. Glucose-6-Phosphate Isomerase (EC 5.3.1.9), encoded by 1158526.3.1747_27.peg. MetaNetX MNXR102535.
- D-Glucose 1-phosphate <=> D-Glucose 6-phosphate in the cytosol. Phosphoglucomutase (EC 5.4.2.2, 5.4.2.5, 5.4.2.8), no gene assigned. KEGG R08639; MetaNetX MNXR102548.
- H2O + Salicin 6-phosphate => 2-(Hydroxymethyl)phenol + beta-D-glucose 6-phosphate in the cytosol. Salicin 6 phosphate glucohydrolase (EC 3.2.1.86), encoded by UI1_RS09520. MetaNetX MNXR54928.
- Arbutin 6-phosphate + H2O => D-Glucose 6-phosphate + Hydroquinone in the cytosol. Arbutin 6-phosphate glucohydrolase (EC 3.2.1.86), encoded by UI1_RS09520. MetaNetX MNXR80352.
- Arbutin 6-phosphate + H2O => beta-D-glucose 6-phosphate + Hydroquinone in the cytosol. Arbutin 6-phosphate glucohydrolase (EC 3.2.1.86), encoded by UI1_RS09520. MetaNetX MNXR79708.
- Ethanol + NAD+ <=> Acetaldehyde + H+ + NADH in the cytosol. alcohol dehydrogenase (ethanol) (EC 1.1.1.1, 1.1.1.71), encoded by UI1_RS08945 or UI1_RS11135. Rhea 25293; KEGG R00754; MetaNetX MNXR95725.
- Acetaldehyde + H2O + NAD+ => Acetate + 2 H+ + NADH in the cytosol. Aldehyde Dehydrogenase (Acetaldehyde, NAD) (EC 1.2.1.3, 1.2.1.5), encoded by UI1_RS04515 or UI1_RS05400. Rhea 25297; KEGG R00710; MetaNetX MNXR95749.
- Acetate + ATP + CoA => Acetyl-CoA + AMP + Diphosphate in the cytosol. Acetyl Coenzyme A Synthetase (EC 6.2.1.1), encoded by UI1_RS16905. Rhea 23179; KEGG R00235; MetaNetX MNXR95413.
- S-Acetyldihydrolipoamide + CoA <=> Acetyl-CoA + dihydrolipoamide in the cytosol. pyruvate dehydrogenase (dihydrolipoamide) reversible (EC 2.3.1.12), encoded by UI1_RS13455. MetaNetX MNXR55828.
- dihydrolipoamide + NAD+ => H+ + lipoamide + NADH in the cytosol. pyruvate dehydrogenase (dihydrolipoamide dehydrogenase) (EC 1.8.1.4), encoded by UI1_RS15870 or UI1_RS13460 or UI1_RS11080. MetaNetX MNXR55548.
- Acetaldehyde + Thiamine diphosphate <=> Hydroxy ethyl Thiamin diphosphate in the cytosol. Thiamin diphosphate carboxylase, encoded by UI1_RS09135. MetaNetX MNXR73687.
- D-Glyceraldehyde + H2O + NAD+ => D-glycerate + 2 H+ + NADH in the cytosol. aldehyde dehydrogenase D glyceraldehyde NAD, encoded by UI1_RS04515 or UI1_RS05400.
- 6-Phospho-beta-D-glucosyl-(1,4)-D-glucose + H2O => D-Glucose 6-phosphate + D-glucose in the cytosol. 6-phospho-beta-glucosidase (EC 3.2.1.86), encoded by UI1_RS09520. MetaNetX MNXR93692.
- beta D-glucose <=> D-glucose in the cytosol. aldose 1-epimerase (glucose), reversible (EC 5.1.3.3), encoded by UI1_RS06455. MetaNetX MNXR93728.
- ATP + D-glucose => ADP + D-Glucose 6-phosphate + H+ in the cytosol. Hexokinase (D-Glucose:ATP) (EC 2.7.1.1, 2.7.1.2), encoded by UI1_RS16010. Rhea 17828; KEGG R00299; MetaNetX MNXR100612.
- D-Glycerate 2-phosphate <=> H2O + Phosphoenolpyruvate in the cytosol. Enolase (EC 4.2.1.11), encoded by 1158526.3.1580_3.peg. Rhea 10167; KEGG R00658; MetaNetX MNXR97932.
- ADP + H+ + Phosphoenolpyruvate => ATP + Pyruvate in the cytosol. Pyruvate Kinase (EC 2.7.1.40), encoded by 1158526.3.2546_36.peg. Rhea 18160; KEGG R00200; MetaNetX MNXR103371.
- L-lactate + NAD+ <=> H+ + NADH + Pyruvate in the cytosol. L-Lactate Dehydrogenase (EC 1.1.1.27), encoded by UI1_RS09395 or UI1_RS07750. Rhea 23447; KEGG R00703; MetaNetX MNXR101040.
- ATP + D-Fructose 1-phosphate => ADP + D-Fructose 1,6-bisphosphate + H+ in the cytosol. fructose-1-phosphate kinase (EC 2.7.1.56), encoded by UI1_RS11590 and UI1_RS05765. MetaNetX MNXR2301.
- ATP + beta D-glucose => ADP + beta-D-glucose 6-phosphate + H+ in the cytosol. ATPD-glucose 6-phosphotransferase (EC 2.7.1.1), encoded by UI1_RS16010. MetaNetX MNXR5673.
- ATP + D-Tagatose 6-phosphate => ADP + H+ + D-Tagatose 1,6-biphosphate in the cytosol. Phosphofructokinase (EC 2.7.1.11), encoded by (UI1_RS11590 and UI1_RS05765) or UI1_RS16735. MetaNetX MNXR4173.

Genes: UI1_RS09520, UI1_RS16905, UI1_RS14990, UI1_RS08945, UI1_RS11135, UI1_RS04515, UI1_RS05400, 1158526.3.1580_3.peg, 1158526.3.264_5.peg, 1158526.3.738_4.peg, 1158526.3.646_9.peg, UI1_RS11590, UI1_RS05765, UI1_RS12810, UI1_RS06455, 1158526.3.2536_15.peg, 1158526.3.78_12.peg, UI1_RS16010, UI1_RS09395, UI1_RS07750, UI1_RS13455, UI1_RS15870, UI1_RS13460, UI1_RS11080, 1158526.3.2547_22.peg, UI1_RS16735, 1158526.3.1747_27.peg, 1158526.3.1577_30.peg, 1158526.3.1579_34.peg, 1158526.3.551_33.peg, 1158526.3.2546_36.peg, UI1_RS09135, 1158526.3.1578_45.peg